A KEGG organism pathway
Organism: Staphylococcus sp. NRL 16/872 (Prokaryotes > Bacteria > Bacilli > Staphylococcus)
Derived from the reference map by orthology, which does not show that the pathway is active here.
Only part of this genome's gene assignments is listed here.

Reaction sequence 1 (genes listed for only part of it):
Step 1: Glycine + Lipoylprotein => [Protein]-S8-aminomethyldihydrolipoyllysine + CO2. Reaction R03425.
Step 2: [Protein]-S8-aminomethyldihydrolipoyllysine + Tetrahydrofolate <=> Dihydrolipoylprotein + 5,10-Methylenetetrahydrofolate + Ammonia (R04125, EC 2.1.2.10). Catalysed by glycine cleavage system T protein (aminomethyltransferase): gcvT (MT340_006725).
Step 3: Dihydrolipoylprotein => Lipoylprotein. Dihydrolipoylprotein + NAD+ <=> Lipoylprotein + NADH + H+ (R03815, EC 1.8.1.4). Catalysed by dihydrolipoyl dehydrogenase: lpdA (MT340_008670).
Step 4: From the substrate of step 2: Glycine + Tetrahydrofolate => Ammonia + 5,10-Methylenetetrahydrofolate. Glycine + Tetrahydrofolate + NAD+ <=> 5,10-Methylenetetrahydrofolate + Ammonia + CO2 + NADH + H+ (R01221, EC 1.4.1.27). Catalysed by dihydrolipoyl dehydrogenase: lpdA; glycine cleavage system T protein (aminomethyltransferase): gcvT; glycine cleavage system H protein: gcvH (MT340_009900).

Further reactions:
* L-Serine => Pyruvate. L-Serine <=> Pyruvate + Ammonia (R00220, EC 4.3.1.19). Catalysed by threonine dehydratase: ilvA (MT340_004295).
* Choline => Betaine aldehyde. Choline + Acceptor <=> Betaine aldehyde + Reduced acceptor (R01025, EC 1.1.99.1). Catalysed by choline dehydrogenase: betA (MT340_001665).
* L-Threonine => 2-Oxobutanoate. L-Threonine <=> 2-Oxobutanoate + Ammonia (R00996, EC 4.3.1.19). Catalysed by threonine dehydratase: ilvA.

This pathway is Glycine, serine and threonine metabolism - Staphylococcus sp. NRL 16/872.
KEGG pathway staz00260
Class: Metabolism > Amino acid metabolism

Serine is derived from 3-phospho-D-glycerate, an intermediate of glycolysis, and glycine is derived from serine. Threonine is an essential amino acid, which animals cannot synthesize. In bacteria and plants, threonine is derived from aspartate.
